Purine synthesis in Homo sapiens
Subsystem of Results_IEM_Recon3DStar (opencobra/COBRA.papers), a genome-scale metabolic model of Homo sapiens. It holds 14 reactions and 9 genes.

- Adenosine + GTP -> H+ + AMP + GDP in the cytosol. Adenosine Kinase, no gene assigned. PMID 15213020, 17320165. ATP binding cassete required for efflux of the vitamin E into the lymph form the enterocytes.
- Adenosine + DGTP -> H+ + AMP + DGDP in the cytosol. Adenosine Kinase, no gene assigned. PMID 18841274. vit K release into lymph via chylomicrons
- ATP + Inosine -> H+ + ADP + IMP in the cytosol. Insosine Kinase, no gene assigned. required for cholesterol synthesis in E.R.
- H2O + IMP <-> 5-Formamido-1-(5-phospho-D-ribosyl)imidazole-4-carboxamide in the cytosol. IMP Cyclohydrolase, encoded by ATIC.
- 10-Formyltetrahydrofolate + 5-Amino-1-(5-Phospho-D-ribosyl)imidazole-4-carboxamide <-> 5,6,7,8-Tetrahydrofolate + 5-Formamido-1-(5-phospho-D-ribosyl)imidazole-4-carboxamide in the cytosol. Phosphoribosylaminoimidazolecarboxamide Formyltransferase, encoded by ATIC.
- 10-Formyltetrahydrofolate + N1-(5-Phospho-D-ribosyl)glycinamide <-> H+ + 5,6,7,8-Tetrahydrofolate + N2-Formyl-N1-(5-phospho-D-ribosyl)glycinamide in the cytosol. Phosphoribosylglycinamide Formyltransferase (EC 3.2.1.3), encoded by GART or GART. PMID 3143729.
- H2O + ATP + L-Glutamine + N2-Formyl-N1-(5-phospho-D-ribosyl)glycinamide -> H+ + ADP + Phosphate + L-Glutamate + 2-(Formamido)-N1-(5-phospho-D-ribosyl)acetamidine in the cytosol. Phosphoribosylformylglycinamidine Synthase, encoded by PFAS.
- ATP + 2-(Formamido)-N1-(5-phospho-D-ribosyl)acetamidine -> 2 H+ + ADP + Phosphate + 5-amino-1-(5-phospho-D-ribosyl)imidazole in the cytosol. 2- (Formamido)-N1- (5-Phosphoribosyl)Acetamidine Cyclo-Ligase (ADP-Forming) (EC 2.3.2.2), encoded by GART. PMID 1968061.
- CO2 + 5-amino-1-(5-phospho-D-ribosyl)imidazole <-> H+ + 5-amino-1-(5-phospho-D-ribosyl)imidazole-4-carboxylate in the cytosol. Phosphoribosylaminoimidazole Carboxylase (EC 2.1.2.3), encoded by PAICS. PMID 11948179, 14966129, 9378707.
- ATP + L-Aspartate + 5-amino-1-(5-phospho-D-ribosyl)imidazole-4-carboxylate -> H+ + ADP + Phosphate + (S)-2-[5-Amino-1-(5-phospho-D-ribosyl)imidazole-4-carboxamido]succinate in the cytosol. Phosphoribosylaminoimidazolesuccinocarboxamide Synthase (EC 3.6.1.1), encoded by PAICS.
- (S)-2-[5-Amino-1-(5-phospho-D-ribosyl)imidazole-4-carboxamido]succinate -> Fumarate + 5-Amino-1-(5-Phospho-D-ribosyl)imidazole-4-carboxamide in the cytosol. Adenylosuccinate Lyase (EC 4.3.2.2), encoded by ADSL or ADSL. PMID 1302001, 2004782.
- H2O + L-Glutamine + 5-Phospho-alpha-D-ribose 1-diphosphate -> L-Glutamate + Diphosphate + 5-Phospho-beta-D-ribosylamine in the cytosol. Glutamine Phosphoribosyldiphosphate Amidotransferase, encoded by PPAT.
- ATP + Glycine + 5-Phospho-beta-D-ribosylamine -> H+ + ADP + Phosphate + N1-(5-Phospho-D-ribosyl)glycinamide in the cytosol. Phosphoribosylglycinamide Synthase, encoded by GART or GART. PMID 14802382.
- GTP + Uridine -> H+ + GDP + UMP C9H11N2O9P in the cytosol. Uridine Kinase (EC 3.6.3.44, 3.6.3.1), encoded by UCK1 or UCK2 or UCKL1. PMID 9070263, 11355874, 25947375. no evidence found for such reaction, but detected in urine (HMDB00428)

Genes: ADSL, PAICS, GART, ATIC, PPAT, PFAS, UCK1, UCK2, UCKL1